SRR9220801.asm1 (Gibbons-Lab/2021_microbiome_course_data): Methylglyoxal Metabolism
Organism: an organism or community that the file does not name
8 reactions and 16 genes.
The model file names no subsystems; reactions are grouped by the subsystem or pathway that their identifiers have in BiGG, VMH, KEGG or MetaCyc, so a group may be only a fragment of its pathway.

- Aminoacetone + H2O + O2 -> Hydrogen peroxide + Methylglyoxal + Ammonium in the cytosol. Aminoacetone:oxygen oxidoreductase(deaminating)(flavin-containing) (EC 1.4.3.21, 1.4.3.4, 1.4.3.6), no gene assigned. Rhea 28186, 28187; KEGG R02529; MetaNetX MNXR95149.
- H+ + Methylglyoxal + NADPH -> Acetol cytosol + NADP+ in the cytosol. Aldose reductase (methylglyoxal) (EC 1.1.1.-), encoded by k141_123_15 or k141_123_24 or k141_134_54 or k141_154_78 or k141_299_91 or k141_316_39 or k141_63_13 or k141_76_57 or k141_86_1. Rhea 27986, 27987; KEGG R02528; MetaNetX MNXR95788.
- H2O + Methylglyoxal -> H+ + D-Lactate in the cytosol. Glyoxalase III (EC 4.2.1.130), encoded by k141_152_68. Rhea 27754, 27755; KEGG R09796; MetaNetX MNXR100354.
- H+ + Methylglyoxal + NADH -> D-Lactaldehyde + NAD+ in the cytosol. D-Lactaldehyde:NAD+ 1-oxidoreductase (EC 1.1.1.78, 1.1.1.79), encoded by k141_123_24 or k141_316_39 or k141_75_51. Rhea 24528, 24529; KEGG R02527; MetaNetX MNXR101008.
- H+ + D-Lactaldehyde + NADH <-> (R)-Propane-1,2-diol + NAD+ in the cytosol. Lacaldehyde reductase (R-propane-1,2-diol forming) (EC 1.1.1.77), encoded by k141_123_24 or k141_316_77. Rhea 23872, 23873; KEGG R03080; MetaNetX MNXR95713.
- Reduced glutathione + Methylglyoxal -> (R)-S-Lactoylglutathione in the cytosol. Lactoylglutathione lyase (EC 4.4.1.5), encoded by k141_152_68 or k141_154_44 or k141_239_15. Rhea 19069, 19070; KEGG R02530; MetaNetX MNXR100355.
- H2O + (R)-S-Lactoylglutathione -> Reduced glutathione + H+ + D-Lactate in the cytosol. Hydroxyacylglutathione hydrolase (EC 3.1.2.6), encoded by k141_152_68 or k141_299_86. Rhea 25245, 25246; KEGG R01736; MetaNetX MNXR100353.
- Dihydroxyacetone phosphate -> Methylglyoxal + Phosphate in the cytosol. Methylglyoxal synthase (EC 4.2.3.3), encoded by k141_245_163 (can also be spontaneous). Rhea 17937, 17938; KEGG R01016; MetaNetX MNXR101551.